# Cardiolipin Biosynthesis CL(18:2(9Z,12Z)/18:1(9Z)/18:4(6Z,9Z,12Z,15Z)/18:4(6Z,9Z,12Z,15Z)) (SMP0217475)

Organism: Homo sapiens
Category: Metabolic

## Summary
Cardiolipin (CL) is an important component of the inner mitochondrial membrane where it constitutes about 20% of the total lipid composition. It is essential for the optimal function of numerous enzymes that are involved in mitochondrial energy metabolism (Wikipedia). Cardiolipin biosynthesis occurs mainly in the mitochondria, but there also exists an alternative synthesis route for CDP-diacylglycerol that takes place in the endoplasmic reticulum. This second route may supplement this pathway. All membrane-localized enzymes are coloured dark green in the image. First, dihydroxyacetone phosphate (or glycerone phosphate) from glycolysis is used by the cytosolic enzyme glycerol-3-phosphate dehydrogenase [NAD(+)] to synthesize sn-glycerol 3-phosphate. Second, the mitochondrial outer membrane enzyme glycerol-3-phosphate acyltransferase esterifies an acyl-group to the sn-1 position of sn-glycerol 3-phosphate to form 1-acyl-sn-glycerol 3-phosphate (lysophosphatidic acid or LPA). Third, the enzyme 1-acyl-sn-glycerol-3-phosphate acyltransferase converts LPA into phosphatidic acid (PA or 1,2-diacyl-sn-glycerol 3-phosphate) by esterifying an acyl-group to the sn-2 position of the glycerol backbone. PA is then transferred to the inner mitochondrial membrane to continue cardiolipin synthesis. Fourth, magnesium-dependent phosphatidate cytidylyltransferase catalyzes the conversion of PA into CDP-diacylglycerol. Fifth, CDP-diacylglycerol--glycerol-3-phosphate 3-phosphatidyltransferase synthesizes phosphatidylglycerophosphate (PGP). Sixth, phosphatidylglycerophosphatase and protein-tyrosine phosphatase dephosphorylates PGP to form phosphatidylglycerol (PG). Last, cardiolipin synthase catalyzes the synthesis of cardiolipin by transferring a phosphatidyl group from a second CDP-diacylglycerol to PG. It requires a divalent metal cation cofactor.

## References
PMID 16678169, PMID 21173190, PMID 22409430, PMID 16460752, PMID 24549054, PMID 7772607, PMID 14702039, PMID 17974005